One subsystem of AGORA2 Streptococcus agalactiae 09mas018883, a genome-scale metabolic model of Streptococcus agalactiae 09mas018883, version 2.01: 5 reactions and 10 genes.

1. acetolactate decarboxylase, EC 4.1.1.5
   (S)-2-Acetolactate + proton => (R)-Acetoin + Carbon dioxide  (cytosol)
   Genes: BSA_RS06255 or WP_000005478.1

2. acetoin dehydrogenase complex, EC 2.3.1.190
   (R)-Acetoin + Coenzyme A + Nicotinamide adenine dinucleotide <=> Acetaldehyde + Acetyl-CoA + proton + Nicotinamide adenine dinucleotide - reduced  (cytosol)
   Genes: BSA_RS04745 and BSA_RS04750 and BSA_RS04755 and BSA_RS04760

3. R R butanediol dehydrogenase, EC 1.1.1.4
   R R 2 3 Butanediol + Nicotinamide adenine dinucleotide <=> (R)-Acetoin + proton + Nicotinamide adenine dinucleotide - reduced  (cytosol)
   Genes: BSA_RS03020

4. acetoacetyl-CoA reductase reversible
   Acetoacetyl-CoA + proton + Nicotinamide adenine dinucleotide phosphate - reduced => (S)-3-hydroxybutanoyl-CoA(4-) + Nicotinamide adenine dinucleotide phosphate  (cytosol)
   Genes: (WP_000153115.1 or BSA_RS08530) or (WP_000153115.1 or BSA_RS08530)

5. succinate-semialdehyde dehydrogenase (NAD), reversible, EC 1.2.1.16, 1.2.1.24
   Water + Nicotinamide adenine dinucleotide + Succinic semialdehyde <=> 2 proton + Nicotinamide adenine dinucleotide - reduced + Succinate  (cytosol)
   Genes: BSA_RS05885

Subsystem: Butanoate metabolism